Galactose metabolism in an organism or community that the file does not name
Subsystem of Model Exported from COBRA Toolbox (duartetorreserick/Genome-scale_metabolic_reconstruction), a genome-scale metabolic model of an organism or community that the file does not name. It holds 3 reactions and 9 genes.
The model file names no subsystems; reactions are grouped by the subsystem or pathway that their identifiers have in BiGG, VMH, KEGG or MetaCyc, so a group may be only a fragment of its pathway.

- raffinose + galactinol -> stachyose + myo-inositol in the cytosol. 2.4.1.67-RXN, encoded by G_PHVUL.001G214300 [PHVUL.001G214300].
- UDP-alpha-D-galactose + myo-inositol -> H+ + UDP + galactinol in the cytosol. 2.4.1.123-RXN, encoded by G_PHVUL.007G203400 [PHVUL.007G203400] or G_PHVUL.001G215300 [PHVUL.001G215300] or G_PHVUL.001G223700 [PHVUL.001G223700].
- sucrose + galactinol -> raffinose + myo-inositol in the cytosol. 2.4.1.82-RXN, encoded by G_PHVUL.003G168800 [PHVUL.003G168800] or G_PHVUL.009G171600 [PHVUL.009G171600] or G_PHVUL.009G175400 [PHVUL.009G175400] or G_PHVUL.004G007100 [PHVUL.004G007100] or G_PHVUL.007G253200 [PHVUL.007G253200].

Genes: G_PHVUL.001G214300, G_PHVUL.007G203400, G_PHVUL.001G215300, G_PHVUL.001G223700, G_PHVUL.003G168800, G_PHVUL.009G171600, G_PHVUL.009G175400, G_PHVUL.004G007100, G_PHVUL.007G253200